Pathway: Terpenoid backbone biosynthesis - Burkholderia pseudomallei NCTC 13179
KEGG pathway bpk00900
Organism: Burkholderia pseudomallei NCTC 13179 (Prokaryotes > Bacteria > Betaproteobacteria > Burkholderia)
Genes are placed on KEGG's reference pathway by orthology. The organism may not use every step.
Class: Metabolism > Metabolism of terpenoids and polyketides

C5 isoprenoid biosynthesis, non-mevalonate pathway (module M00096, partly present):
Step 1: D-Glyceraldehyde 3-phosphate + Pyruvate <=> 1-Deoxy-D-xylulose 5-phosphate. Pyruvate + D-Glyceraldehyde 3-phosphate <=> 1-Deoxy-D-xylulose 5-phosphate + CO2 (R05636, EC 2.2.1.7). Catalysed by 1-deoxy-D-xylulose-5-phosphate synthase: dxs (BBK_4488).
Step 2: 1-Deoxy-D-xylulose 5-phosphate => 2-C-Methyl-D-erythritol 4-phosphate. 2-C-Methyl-D-erythritol 4-phosphate + NADP+ <=> 1-Deoxy-D-xylulose 5-phosphate + NADPH + H+ (R05688, EC 1.1.1.267). Catalysed by 1-deoxy-D-xylulose-5-phosphate reductoisomerase: dxr (BBK_2811).
Step 3: 2-C-Methyl-D-erythritol 4-phosphate => 4-(Cytidine 5'-diphospho)-2-C-methyl-D-erythritol. 2-C-Methyl-D-erythritol 4-phosphate + CTP <=> 4-(Cytidine 5'-diphospho)-2-C-methyl-D-erythritol + Diphosphate (R05633, EC 2.7.7.60). Catalysed by 2-C-methyl-D-erythritol 4-phosphate cytidylyltransferase: ispD (BBK_2868).
Step 4: 4-(Cytidine 5'-diphospho)-2-C-methyl-D-erythritol => 2-Phospho-4-(cytidine 5'-diphospho)-2-C-methyl-D-erythritol. 4-(Cytidine 5'-diphospho)-2-C-methyl-D-erythritol + ATP <=> 2-Phospho-4-(cytidine 5'-diphospho)-2-C-methyl-D-erythritol + ADP (R05634, EC 2.7.1.148). Catalysed by 4-diphosphocytidyl-2-C-methyl-D-erythritol kinase: ispE (BBK_937).
Step 5: 2-Phospho-4-(cytidine 5'-diphospho)-2-C-methyl-D-erythritol => 2-C-Methyl-D-erythritol 2,4-cyclodiphosphate. 2-Phospho-4-(cytidine 5'-diphospho)-2-C-methyl-D-erythritol <=> 2-C-Methyl-D-erythritol 2,4-cyclodiphosphate + CMP (R05637, EC 4.6.1.12). Catalysed by 2-C-methyl-D-erythritol 2,4-cyclodiphosphate synthase: ispF (BBK_2869).
Step 6: 2-C-Methyl-D-erythritol 2,4-cyclodiphosphate => 1-Hydroxy-2-methyl-2-butenyl 4-diphosphate. 2-C-Methyl-D-erythritol 2,4-cyclodiphosphate + 2 Reduced ferredoxin <=> 1-Hydroxy-2-methyl-2-butenyl 4-diphosphate + H2O + 2 Oxidized ferredoxin (R08689, EC 1.17.7.1). Catalysed by (E)-4-hydroxy-3-methylbut-2-enyl-diphosphate synthase: ispG (BBK_3010). Alternatively: 1-Hydroxy-2-methyl-2-butenyl 4-diphosphate + H2O + Oxidized flavodoxin <=> 2-C-Methyl-D-erythritol 2,4-cyclodiphosphate + Reduced flavodoxin (R10859, EC 1.17.7.3). Catalysed by (E)-4-hydroxy-3-methylbut-2-enyl-diphosphate synthase: ispG.
Step 7: 1-Hydroxy-2-methyl-2-butenyl 4-diphosphate => Isopentenyl diphosphate. 1-Hydroxy-2-methyl-2-butenyl 4-diphosphate + 2 Reduced ferredoxin + 2 H+ <=> Isopentenyl diphosphate + 2 Oxidized ferredoxin + H2O (R05884, EC 1.17.7.4). Catalysed by 4-hydroxy-3-methylbut-2-en-1-yl diphosphate reductase: ispH (BBK_584), ispH (BBK_4941).
Step 8: Isopentenyl diphosphate <=> Dimethylallyl diphosphate. Reaction R01123. No gene is listed for this step.

C10-C20 isoprenoid biosynthesis, bacteria (module M00364, partly present):
Step 1: Dimethylallyl diphosphate + Isopentenyl diphosphate => Geranyl diphosphate. Dimethylallyl diphosphate + Isopentenyl diphosphate <=> Diphosphate + Geranyl diphosphate (R01658, EC 2.5.1.1). Catalysed by farnesyl diphosphate synthase: BBK_4489.
Step 2: Geranyl diphosphate + Isopentenyl diphosphate => trans,trans-Farnesyl diphosphate. Geranyl diphosphate + Isopentenyl diphosphate <=> Diphosphate + trans,trans-Farnesyl diphosphate (R02003, EC 2.5.1.10). Catalysed by farnesyl diphosphate synthase: BBK_4489.
Step 3: trans,trans-Farnesyl diphosphate + Isopentenyl diphosphate => Geranylgeranyl diphosphate. Reaction R02061. No gene is listed for this step.

Further reactions:
* Acetyl-CoA <=> Acetoacetyl-CoA. 2 Acetyl-CoA <=> CoA + Acetoacetyl-CoA (R00238, EC 2.3.1.9). Catalysed by acetyl-CoA C-acetyltransferase: BBK_2921, BBK_3032, BBK_3038, BBK_1093, BBK_1370.
* trans-Anhydromevalonate 5-phosphate => Isopentenyl phosphate. trans-Anhydromevalonate 5-phosphate <=> Isopentenyl phosphate + CO2 (R12895, EC 4.1.1.126). Catalysed by flavin prenyltransferase: BBK_1833.
* 1-Hydroxy-2-methyl-2-butenyl 4-diphosphate => Dimethylallyl diphosphate. Dimethylallyl diphosphate + 2 Oxidized ferredoxin + H2O <=> 1-Hydroxy-2-methyl-2-butenyl 4-diphosphate + 2 Reduced ferredoxin + 2 H+ (R08210, EC 1.17.7.4). Catalysed by 4-hydroxy-3-methylbut-2-en-1-yl diphosphate reductase: ispH.
* trans,trans-Farnesyl diphosphate => di-trans,poly-cis-Undecaprenyl diphosphate. trans,trans-Farnesyl diphosphate + 8 Isopentenyl diphosphate <=> di-trans,poly-cis-Undecaprenyl diphosphate + 8 Diphosphate (R06447, EC 2.5.1.31). Catalysed by undecaprenyl diphosphate synthase: uppS (BBK_2809).
* trans,trans-Farnesyl diphosphate => all-trans-Octaprenyl diphosphate. trans,trans-Farnesyl diphosphate + 5 Isopentenyl diphosphate <=> all-trans-Octaprenyl diphosphate + 5 Diphosphate (R09248, EC 2.5.1.90). Catalysed by octaprenyl-diphosphate synthase: BBK_1915.
* S-Farnesyl protein => Protein C-terminal S-farnesyl-L-cysteine. S-Farnesyl protein + H2O <=> Protein C-terminal S-farnesyl-L-cysteine + Peptide (R09845, EC 3.4.24.84). Catalysed by STE24 endopeptidase: BBK_2465.
